One subsystem of EKVX_Zielinski_2017_core (PhysiCelldFBA/dfba_sbml_models), a genome-scale metabolic model of Homo sapiens: 4 reactions and 6 genes.
The model file names no subsystems; reactions are grouped by the subsystem or pathway that their identifiers have in BiGG, VMH, KEGG or MetaCyc, so a group may be only a fragment of its pathway.

- 2 ATP + Bicarbonate + Ammonium => 2 ADP + Carbamoyl phosphate + 2 H+ + Phosphate in the mitochondrion. carbamoyl-phosphate synthase (ammonia) (mitochondria (EC 6.3.4.16, 6.3.5.5), encoded by CPS1 or CPS1.
- L-Glutamine + H2O => L-Glutamate + Ammonium in the mitochondrion. glutaminase (mitochondrial) (EC 1.4.1.13, 1.4.7.1, 3.5.1.2), encoded by GLS or GLS2 or GLS2.
- L-Glutamate + H2O + Nicotinamide adenine dinucleotide phosphate => 2-Oxoglutarate + H+ + Nicotinamide adenine dinucleotide phosphate - reduced + Ammonium in the mitochondrion. glutamate dehydrogenase (NADP), mitochondrial (EC 1.4.1.13, 1.4.1.3, 1.4.1.4), encoded by GLUD2 or GLUD1.
- 1-Pyrroline-5-carboxylate + 2 H2O + Nicotinamide adenine dinucleotide phosphate => L-Glutamate + H+ + Nicotinamide adenine dinucleotide phosphate - reduced in the mitochondrion. 1-pyrroline-5-carboxylate dehydrogenase, mitochondrial (EC 1.2.1.88, 1.5.1.12), encoded by ALDH4A1 or ALDH4A1.

Genes: CPS1, GLUD2, GLUD1, GLS, GLS2, ALDH4A1

Subsystem: Glutamate metabolism